NAD metabolism in Bifidobacterium bifidum S17
Subsystem of AGORA2 Bifidobacterium bifidum S17, a genome-scale metabolic model of Bifidobacterium bifidum S17, version 2.01. It holds 16 reactions and 15 genes.

1. L-aspartate oxidase, EC 1.4.3.16
   L-aspartate + H2O + O2 -> Hydrogen peroxide + Ammonium + Oxaloacetate  (cytosol)
   Genes: 883062.8.peg.657

2. L-aspartate oxidase, EC 1.4.3.16
   L-aspartate + O2 -> Hydrogen peroxide + H+ + Iminoaspartate  (cytosol)
   Genes: 883062.5.645.peg

3. quinolinate synthase, EC 4.1.99.-
   Dihydroxyacetone phosphate + Iminoaspartate -> 2 H2O + phosphate + quinolinate(2-)  (cytosol)
   Genes: 883062.5.644.peg

4. Nicotinate-Nucleotide Diphosphorylase (Carboxylating), EC 2.4.2.19
   2 H+ + 5-Phospho-alpha-D-ribose 1-diphosphate + quinolinate(2-) -> CO2 + Nicotinate D-ribonucleotide + Diphosphate  (cytosol)
   Genes: 883062.5.646.peg

5. Nicotinate-Nucleotide Adenylyltransferase, EC 2.7.7.1, 2.7.7.18
   ATP + H+ + Nicotinate D-ribonucleotide -> Deamino-NAD+ + Diphosphate  (cytosol)
   Genes: 883062.5.1105.peg

6. NAD synthase (nh3), EC 6.3.1.5, 6.3.5.1
   ATP + Deamino-NAD+ + Ammonium -> AMP + H+ + NAD+ + Diphosphate  (cytosol)
   Genes: 883062.5.1230.peg

7. NAD Synthase (Glutamine-Hydrolysing), EC 6.3.5.1
   ATP + Deamino-NAD+ + L-glutamine + H2O -> AMP + L-glutamate + H+ + NAD+ + Diphosphate  (cytosol)
   Genes: 883062.8.peg.1247

8. Nicotinate-nucleotide dimethylbenzimidazole phosphoribosyltransferase, EC 2.4.2.21
   5,6-Dimethylbenzimidazole + Nicotinate D-ribonucleotide -> N1-(5-Phospho-alpha-D-ribosyl)-5,6-dimethylbenzimidazole + H+ + Nicotinate  (cytosol)

9. NAPRTase, EC 2.4.2.11
   H+ + Nicotinate + 5-Phospho-alpha-D-ribose 1-diphosphate -> Nicotinate D-ribonucleotide + Diphosphate  (cytosol)
   Genes: 883062.8.peg.371

10. Nicotinate D-Ribonucleotide Phosphohydrolase, EC 3.1.3.-, 3.1.3.5
   H2O + Nicotinate D-ribonucleotide -> Nicotinate D-ribonucleoside + phosphate  (cytosol)
   Genes: 883062.8.peg.1523

11. L-aspartate oxidase, EC 1.4.3.16
   L-aspartate + FMN -> Reduced FMN + H+ + Iminoaspartate  (cytosol)
   Genes: 883062.8.peg.645

12. NAD Kinase, EC 2.7.1.23
   ATP + NAD+ -> ADP + H+ + NADP+  (cytosol)
   Genes: 883062.8.peg.1129

13. NAD kinase (dTTP), EC 2.7.1.23
   dTTP + NAD+ -> dTDP + H+ + NADP+  (cytosol)
   Genes: 883062.8.peg.1129

14. nicotinamidase, EC 3.5.1.19
   H2O + Nicotinamide -> Nicotinate + Ammonium  (cytosol)
   Genes: 883062.8.peg.854

15. NAD(P) transhydrogenase (B-specific), EC 1.6.1.1
   NAD+ + NADPH <-> NADH + NADP+  (cytosol)
   Genes: (883062.8.peg.897 or 883062.8.peg.896) or 883062.8.peg.898

16. NAD(P) transhydrogenase, EC 1.6.1.1
   2 H+ [extracellular space] + NADH [cytosol] + NADP+ [cytosol] -> 2 H+ [cytosol] + NAD+ [cytosol] + NADPH [cytosol]
   Genes: 883062.8.peg.898 and (883062.8.peg.897 or 883062.8.peg.896)

Genes: 883062.8.peg.657, 883062.5.645.peg, 883062.8.peg.645, 883062.8.peg.1129, 883062.5.1230.peg, 883062.8.peg.1247, 883062.8.peg.371, 883062.8.peg.854, 883062.5.1105.peg, 883062.5.646.peg, 883062.8.peg.1523, 883062.5.644.peg, 883062.8.peg.897, 883062.8.peg.896, 883062.8.peg.898